Cardiolipin Biosynthesis CL(a-13:0/i-17:0/i-21:0/a-21:0) (SMP0047142, PW048048)

Organism: Homo sapiens
Category: Disease

Description:
Cardiolipin (CL) is an important component of the inner mitochondrial membrane where it constitutes about 20% of the total lipid composition. It is essential for the optimal function of numerous enzymes that are involved in mitochondrial energy metabolism. (Wikipedia) Cardiolipin biosynthesis occurs mainly in the mitochondria, but there also exists an alternative synthesis route for CDP-diacylglycerol that takes place in the endoplasmic reticulum. This second route may supplement this pathway. All membrane-localized enzymes are coloured dark green in the image. First, dihydroxyacetone phosphate (or glycerone phosphate) from glycolysis is used by the cytosolic enzyme glycerol-3-phosphate dehydrogenase [NAD(+)] to synthesize sn-glycerol 3-phosphate. Second, the mitochondrial outer membrane enzyme glycerol-3-phosphate acyltransferase esterifies an acyl-group to the sn-1 position of sn-glycerol 3-phosphate to form 1-acyl-sn-glycerol 3-phosphate (lysophosphatidic acid or LPA). Third, the enzyme 1-acyl-sn-glycerol-3-phosphate acyltransferase converts LPA into phosphatidic acid (PA or 1,2-diacyl-sn-glycerol 3-phosphate) by esterifying an acyl-group to the sn-2 position of the glycerol backbone. PA is then transferred to the inner mitochondrial membrane to continue cardiolipin synthesis. Fourth, magnesium-dependent phosphatidate cytidylyltransferase catalyzes the conversion of PA into CDP-diacylglycerol. Fifth, CDP-diacylglycerol--glycerol-3-phosphate 3-phosphatidyltransferase synthesizes phosphatidylglycerophosphate (PGP). Sixth, phosphatidylglycerophosphatase and protein-tyrosine phosphatase dephosphorylates PGP to form phosphatidylglycerol (PG). Last, cardiolipin synthase catalyzes the synthesis of cardiolipin by transferring a phosphatidyl group from a second CDP-diacylglycerol to PG. It requires a divalent metal cation cofactor. Newly synthesized cardiolipins undergo remodeling, a process carried out by the enzyme tafazzin. A mutated tafazzin gene disrupts this post-synthetic remodeling and causes Barth syndrome (BTHS), an X-linked human disease (PMID: 16973164). BTHS patients seem to lack acyl specificity and consequently, many potential cardiolipin species can exist (PMID: 16226238).

Reactions:
1. NADH + Dihydroxyacetone phosphate + Hydrogen Ion => NAD + Glycerol 3-phosphate; catalysed by Glycerol-3-phosphate dehydrogenase [NAD(+)], cytoplasmic (GPD1)
2. Anteisotridecanoyl-CoA + Glycerol 3-phosphate => Coenzyme A + LPA(a-13:0/0:0); catalysed by Glycerol-3-phosphate acyltransferase 1, mitochondrial (GPAM)
3. Isoheptadecanoyl-CoA + LPA(a-13:0/0:0) => Coenzyme A + PA(a-13:0/i-17:0); catalysed by 1-acyl-sn-glycerol-3-phosphate acyltransferase epsilon (AGPAT5)
4. Cytidine triphosphate + PA(a-13:0/i-17:0) => CDP-DG(a-13:0/i-17:0) + Pyrophosphate; catalysed by Phosphatidate cytidylyltransferase 2 (CDS2); EC 2.7.7.41
5. CDP-DG(a-13:0/i-17:0) + Glycerol 3-phosphate => Cytidine monophosphate + PGP(a-13:0/i-17:0); catalysed by CDP-diacylglycerol--glycerol-3-phosphate 3-phosphatidyltransferase, mitochondrial (PGS1); EC 2.7.8.5
6. Water + PGP(a-13:0/i-17:0) => Phosphate + PG(a-13:0/i-17:0); catalysed by Phosphatidylglycerophosphatase and protein-tyrosine phosphatase 1 (PTPMT1)
7. CDP-DG(i-21:0/a-21:0) + PG(a-13:0/i-17:0) => CL(a-13:0/i-17:0/i-21:0/a-21:0) + Cytidine monophosphate; catalysed by Cardiolipin synthase (CRLS1)

Linked pathways:
Glycolysis via Dihydroxyacetone phosphate

Proteins:
Phosphatidate cytidylyltransferase 2 (CDS2, O95674); Cardiolipin synthase (CRLS1, Q9UJA2); CDP-diacylglycerol--glycerol-3-phosphate 3-phosphatidyltransferase, mitochondrial (PGS1, Q32NB8); Glycerol-3-phosphate acyltransferase 1, mitochondrial (GPAM, Q9HCL2); Glycerol-3-phosphate dehydrogenase [NAD(+)], cytoplasmic (GPD1, P21695); Phosphatidylglycerophosphatase and protein-tyrosine phosphatase 1 (PTPMT1, Q8WUK0); 1-acyl-sn-glycerol-3-phosphate acyltransferase epsilon (AGPAT5, Q9NUQ2)

Metabolites:
Anteisotridecanoyl-CoA; CDP-DG(a-13:0/i-17:0); CDP-DG(i-21:0/a-21:0); CL(a-13:0/i-17:0/i-21:0/a-21:0); Coenzyme A; Cytidine monophosphate; Cytidine triphosphate; Dihydroxyacetone phosphate; Glycerol 3-phosphate; Hydrogen Ion; Isoheptadecanoyl-CoA; LPA(a-13:0/0:0); NAD; NADH; PA(a-13:0/i-17:0); PG(a-13:0/i-17:0); PGP(a-13:0/i-17:0); Phosphate; Pyrophosphate; Water

References:
PMID 16678169, PMID 21173190, PMID 22409430, PMID 18238778, PMID 16460752, PMID 24549054, PMID 7772607, PMID 14702039, PMID 17974005